Cardiolipin Biosynthesis CL(a-15:0/18:2(9Z,11Z)/i-21:0/i-22:0) (SMP0323913)

Organism: Mus musculus
Category: Metabolite Pathway / Metabolic

Description
Cardiolipin (CL) is an important component of the inner mitochondrial membrane where it constitutes about 20% of the total lipid composition. It is essential for the optimal function of numerous enzymes that are involved in mitochondrial energy metabolism (Wikipedia). Cardiolipin biosynthesis occurs mainly in the mitochondria, but there also exists an alternative synthesis route for CDP-diacylglycerol that takes place in the endoplasmic reticulum. This second route may supplement this pathway. All membrane-localized enzymes are coloured dark green in the image. First, dihydroxyacetone phosphate (or glycerone phosphate) from glycolysis is used by the cytosolic enzyme glycerol-3-phosphate dehydrogenase [NAD(+)] to synthesize sn-glycerol 3-phosphate. Second, the mitochondrial outer membrane enzyme glycerol-3-phosphate acyltransferase esterifies an acyl-group to the sn-1 position of sn-glycerol 3-phosphate to form 1-acyl-sn-glycerol 3-phosphate (lysophosphatidic acid or LPA). Third, the enzyme 1-acyl-sn-glycerol-3-phosphate acyltransferase converts LPA into phosphatidic acid (PA or 1,2-diacyl-sn-glycerol 3-phosphate) by esterifying an acyl-group to the sn-2 position of the glycerol backbone. PA is then transferred to the inner mitochondrial membrane to continue cardiolipin synthesis. Fourth, magnesium-dependent phosphatidate cytidylyltransferase catalyzes the conversion of PA into CDP-diacylglycerol. Fifth, CDP-diacylglycerol--glycerol-3-phosphate 3-phosphatidyltransferase synthesizes phosphatidylglycerophosphate (PGP). Sixth, phosphatidylglycerophosphatase and protein-tyrosine phosphatase dephosphorylates PGP to form phosphatidylglycerol (PG). Last, cardiolipin synthase catalyzes the synthesis of cardiolipin by transferring a phosphatidyl group from a second CDP-diacylglycerol to PG. It requires a divalent metal cation cofactor.

Reactions among these elements
1. Dihydroxyacetone phosphate + NADH => Glycerol 3-phosphate + NAD; catalyst: Glycerol-3-phosphate dehydrogenase [NAD(+)], cytoplasmic (Gpd1)

Proteins
Glycerol-3-phosphate dehydrogenase [NAD(+)], cytoplasmic (Gpd1, P13707); Glycerol-3-phosphate dehydrogenase [NAD(+)], cytoplasmic (Gpd1, Q5DTS5); 1-Acyl-sn-glycerol-3-phosphate acyltransferase epsilon (Agpat5, Q9D1E8); 1-acyl-sn-glycerol-3-phosphate acyltransferase epsilon (Agpat5, Q8CGN6); Phosphatidate cytidylyltransferase 2 (Cds2, Q99L43); Phosphatidate cytidylyltransferase 2 (Cds2, Q6NSU1); CDP-diacylglycerol--glycerol-3-phosphate 3-phosphatidyltransferase, mitochondrial (Pgs1, Q8BHF7); CDP-diacylglycerol--glycerol-3-phosphate 3-phosphatidyltransferase, mitochondrial (Pgs1, Q8R4R7); Phosphatidylglycerophosphatase and protein-tyrosine phosphatase 1 (Ptpmt1, Q66GT5); Phosphatidylglycerophosphatase and protein-tyrosine phosphatase 1 (Ptpmt1, Q9D622); Glycerol-3-phosphate acyltransferase; Cardiolipin synthase

Genes in the diagram
Gpam, Crls1

Metabolites
(9Z,11Z)-Octadecadienoyl-CoA; Anteisopentadecanoyl-CoA; CDP-DG(a-15:0/18:2(9Z,11Z)); CDP-DG(i-21:0/i-22:0); Coenzyme A; Cytidine monophosphate; Cytidine triphosphate; Dihydroxyacetone phosphate; Glycerol 3-phosphate; Hydrogen Ion; NAD; NADH; PG(16:0/16:0); Phosphate; Pyrophosphate; Water

References
PMID 3027100, PMID 3755721, PMID 3015943, PMID 1721057, PMID 16682971, PMID 16141072